CoA synthesis in Enterococcus faecium VAN 335
Subsystem of AGORA2 Enterococcus faecium VAN 335, a genome-scale metabolic model of Enterococcus faecium VAN 335, version 2.01. It holds 9 reactions and 10 genes.

- apoprotein + CoA -> acyl carrier protein + H+ + adenosine 3,5-bismonophosphate(4-) in the cytosol. acyl-carrier protein synthase (EC 2.7.8.7), encoded by SKW_RS15585.
- 2-Dehydropantoate + H+ + NADPH -> NADP+ + (R)-Pantoate in the cytosol. 2-dehydropantoate 2-reductase (EC 1.1.1.169), encoded by 1157469.3.2246.peg or 1157469.3.273.peg.
- ATP + (R)-Pantothenate -> D-4-Phosphopantothenate + ADP + H+ in the cytosol. Pantothenate Kinase (EC 2.7.1.33), encoded by 1157469.3.60_7.peg.
- D-4-Phosphopantothenate + ATP + L-cysteine -> N-((R)-4-Phosphopantothenoyl)-L-cysteine + AMP + H+ + Diphosphate in the cytosol. Phosphopantothenate-Cysteine Ligase (EC 6.3.2.-, 6.3.2.5), encoded by SKW_RS05265 or SKW_RS05270.
- N-((R)-4-Phosphopantothenoyl)-L-cysteine + H+ -> CO2 + Pantetheine 4-phosphate in the cytosol. Phosphopantothenoylcysteine Decarboxylase (EC 4.1.1.36), encoded by 1157469.3.2204.peg.
- ATP + H+ + Pantetheine 4-phosphate -> Dephospho-CoA + Diphosphate in the cytosol. Phosphopantetheine Adenylyltransferase (Ec 2.7.7.3), encoded by 1157469.3.1452_15.peg.
- ATP + Dephospho-CoA -> ADP + CoA + H+ in the cytosol. Dephospho Coenzyme A Kinase (EC 2.7.1.24), encoded by 1157469.3.1073_12.peg.
- ATP + pantetheine <-> ADP + H+ + Pantetheine 4-phosphate in the cytosol. ATP:Pantothenate 4-Phosphotransferase (EC 2.7.1.33), encoded by 1157469.3.60_7.peg.
- D-4-Phosphopantothenate + CTP + L-cysteine -> N-((R)-4-Phosphopantothenoyl)-L-cysteine + CMP + H+ + Diphosphate in the cytosol. (R)-4-Phosphopantothenate:L-Cysteine Ligase Ec:6.3.2.5, encoded by 1157469.3.2203.peg.